Pathway: Nucleotide excision repair - Cobetia sp. UIB-001
KEGG pathway cobu03420
Organism: Cobetia sp. UIB-001 (Prokaryotes > Bacteria > other Gammaproteobacteria > Cobetia)
Derived from the reference map by orthology, which does not show that the pathway is active here.
Only part of this genome's gene assignments is listed here.
Class: Genetic Information Processing > Replication and repair

Genes
* uvrB (HA399_09600): excinuclease ABC subunit B [K03702]
